# Cardiolipin Biosynthesis CL(i-12:0/a-21:0/i-19:0/i-16:0)[rac] (SMP0424401, PW437978)

Organism: Mus musculus
Category: Metabolite Pathway / Metabolic
Propagated by homology from PW375935

## Description
Cardiolipin (CL) is an important component of the inner mitochondrial membrane where it constitutes about 20% of the total lipid composition. It is essential for the optimal function of numerous enzymes that are involved in mitochondrial energy metabolism (Wikipedia). Cardiolipin biosynthesis occurs mainly in the mitochondria, but there also exists an alternative synthesis route for CDP-diacylglycerol that takes place in the endoplasmic reticulum. This second route may supplement this pathway. All membrane-localized enzymes are coloured dark green in the image. First, dihydroxyacetone phosphate (or glycerone phosphate) from glycolysis is used by the cytosolic enzyme glycerol-3-phosphate dehydrogenase [NAD(+)] to synthesize sn-glycerol 3-phosphate. Second, the mitochondrial outer membrane enzyme glycerol-3-phosphate acyltransferase esterifies an acyl-group to the sn-1 position of sn-glycerol 3-phosphate to form 1-acyl-sn-glycerol 3-phosphate (lysophosphatidic acid or LPA). Third, the enzyme 1-acyl-sn-glycerol-3-phosphate acyltransferase converts LPA into phosphatidic acid (PA or 1,2-diacyl-sn-glycerol 3-phosphate) by esterifying an acyl-group to the sn-2 position of the glycerol backbone. PA is then transferred to the inner mitochondrial membrane to continue cardiolipin synthesis. Fourth, magnesium-dependent phosphatidate cytidylyltransferase catalyzes the conversion of PA into CDP-diacylglycerol. Fifth, CDP-diacylglycerol--glycerol-3-phosphate 3-phosphatidyltransferase synthesizes phosphatidylglycerophosphate (PGP). Sixth, phosphatidylglycerophosphatase and protein-tyrosine phosphatase dephosphorylates PGP to form phosphatidylglycerol (PG). Last, cardiolipin synthase catalyzes the synthesis of cardiolipin by transferring a phosphatidyl group from a second CDP-diacylglycerol to PG. It requires a divalent metal cation cofactor.

## Reactions among these elements
1. Dihydroxyacetone phosphate + NADH => Glycerol 3-phosphate + NAD; enzyme: Glycerol-3-phosphate dehydrogenase [NAD(+)], cytoplasmic (Gpd1)
2. Isododecanoyl-CoA + Glycerol 3-phosphate => Coenzyme A + LysoPA(i-12:0/0:0); enzyme: Glycerol-3-phosphate acyltransferase
3. LysoPA(i-12:0/0:0) + Anteisoheneicosanoyl-CoA => PA(i-12:0/a-21:0) + Coenzyme A; enzyme: 1-Acyl-sn-glycerol-3-phosphate acyltransferase epsilon
4. Cytidine triphosphate + PA(i-12:0/a-21:0) => Pyrophosphate + CDP-DG(i-12:0/a-21:0); enzyme: Phosphatidate cytidylyltransferase 2
5. CDP-DG(i-12:0/a-21:0) + Glycerol 3-phosphate => PGP(i-12:0/a-21:0) + Cytidine monophosphate; enzyme: CDP-diacylglycerol--glycerol-3-phosphate 3-phosphatidyltransferase, mitochondrial

## Proteins
Glycerol-3-phosphate dehydrogenase [NAD(+)], cytoplasmic (Gpd1, P13707); Glycerol-3-phosphate dehydrogenase [NAD(+)], cytoplasmic (Gpd1, Q5DTS5); 1-Acyl-sn-glycerol-3-phosphate acyltransferase epsilon (Agpat5, Q9D1E8); 1-acyl-sn-glycerol-3-phosphate acyltransferase epsilon (Agpat5, Q8CGN6); Phosphatidate cytidylyltransferase 2 (Cds2, Q99L43); Phosphatidate cytidylyltransferase 2 (Cds2, Q6NSU1); CDP-diacylglycerol--glycerol-3-phosphate 3-phosphatidyltransferase, mitochondrial (Pgs1, Q8BHF7); CDP-diacylglycerol--glycerol-3-phosphate 3-phosphatidyltransferase, mitochondrial (Pgs1, Q8R4R7); Phosphatidylglycerophosphatase and protein-tyrosine phosphatase 1 (Ptpmt1, Q66GT5); Phosphatidylglycerophosphatase and protein-tyrosine phosphatase 1 (Ptpmt1, Q9D622); Glycerol-3-phosphate acyltransferase; Cardiolipin synthase

## Genes in the diagram
Gpam, Crls1

## Metabolites
Anteisoheneicosanoyl-CoA; CDP-DG(i-12:0/a-21:0); CDP-DG(i-19:0/i-16:0); Coenzyme A; Cytidine monophosphate; Cytidine triphosphate; Dihydroxyacetone phosphate; Glycerol 3-phosphate; Hydrogen Ion; Isododecanoyl-CoA; LysoPA(i-12:0/0:0); NAD; NADH; PA(i-12:0/a-21:0); PG(16:0/16:0); PGP(i-12:0/a-21:0); Phosphate; Pyrophosphate; Water

## References
PMID 3027100, PMID 3755721, PMID 3015943, PMID 1721057, PMID 16682971, PMID 16141072